limonene degradation IV (anaerobic) in an organism or community that the file does not name
Subsystem of Rectum.out.p_ctg.gfa.seq.fa.len.circular.fa.122 (ParkinsonLab/ChickenGIT_modeling), a genome-scale metabolic model of an organism or community that the file does not name. It holds 23 reactions and 2 genes.

reaction | equation | compartment | EC | gene rule | PMID
rxn00196_c0: 2,5-dioxopentanoate:NADP+ 5-oxidoreductase | H2O + NADP + 2,5-Dioxopentanoate <-> 2 H+ + NADPH + 2-Oxoglutarate | cytosol | 1.2.1.3, 1.1.1.70 | Rectum_out_p_ctg_gfa_seq_fa_len_circular_1019303_1017888 | -
rxn00506_c0: Acetaldehyde:NAD+ oxidoreductase | H2O + NAD + Acetaldehyde -> 2 H+ + NADH + Acetate | cytosol | 1.2.1.3, 1.1.1.70 | Rectum_out_p_ctg_gfa_seq_fa_len_circular_1019303_1017888 | -
rxn00653_c0: 3-aminopropanal:NAD+ oxidoreductase | 2 H+ + NADH + beta-Alanine <-> H2O + NAD + 3-Aminopropanal | cytosol | 1.2.1.19, 1.5.1.35 | Rectum_out_p_ctg_gfa_seq_fa_len_circular_1019303_1017876 | -
rxn01286_c0: D-Glyceraldehyde:NAD+ oxidoreductase | H2O + NAD + D-Glyceraldehyde -> 2 H+ + NADH + Glycerate | cytosol | 1.2.1.3, 1.1.1.70 | Rectum_out_p_ctg_gfa_seq_fa_len_circular_1019303_1017888 | -
rxn01459_c0: 4-Aminobutyraldehyde:NAD+ oxidoreductase | H2O + NADP + 4-Aminobutanal -> 2 H+ + NADPH + GABA | cytosol | 1.2.1.3, 1.1.1.70 | Rectum_out_p_ctg_gfa_seq_fa_len_circular_1019303_1017888 | -
rxn01851_c0: 4-aminobutanal:NAD+ 1-oxidoreductase | H2O + NAD + 4-Aminobutanal -> 2 H+ + NADH + GABA | cytosol | 1.2.1.19, 1.5.1.35 | Rectum_out_p_ctg_gfa_seq_fa_len_circular_1019303_1017876 | -
rxn01937_c0: Indole-3-acetaldehyde:NAD+ oxidoreductase | H2O + NAD + Indoleacetaldehyde <-> 2 H+ + NADH + Indoleacetate | cytosol | 1.2.1.3, 1.1.1.70 | Rectum_out_p_ctg_gfa_seq_fa_len_circular_1019303_1017888 | -
rxn02106_c0: 2-Propyn-1-al:NAD+ oxidoreductase | H2O + NAD + 2-Propyn-1-al <-> 2 H+ + NADH + Propynoate | cytosol | 1.2.1.3, 1.1.1.70 | Rectum_out_p_ctg_gfa_seq_fa_len_circular_1019303_1017888 | -
rxn02122_c0: D-Glucuronolactone:NAD+ oxidoreductase | 2 H2O + NAD + Glucurone -> 3 H+ + NADH + D-Glucarate | cytosol | 1.2.1.3, 1.1.1.70 | Rectum_out_p_ctg_gfa_seq_fa_len_circular_1019303_1017888 | -
rxn02350_c0: 4-Trimethylammoniobutanal:NAD+ 1-oxidoreductase | H2O + NAD + 4-Trimethylammoniobutanal <-> 2 H+ + NADH + gamma-butyrobetaine | cytosol | 1.2.1.3, 1.1.1.70 | Rectum_out_p_ctg_gfa_seq_fa_len_circular_1019303_1017888 | -
rxn02364_c0: 3,4-Dihydroxyphenylacetaldehyde:NAD+ oxidoreductase | H2O + NAD + Protocatechuatealdehyde <-> 2 H+ + NADH + Homoprotocatechuate | cytosol | 1.2.1.3, 1.1.1.70 | Rectum_out_p_ctg_gfa_seq_fa_len_circular_1019303_1017888 | -
rxn02729_c0: (S)-Methylmalonate semialdehyde:NAD+ oxidoreductase | H2O + NAD + 3-Oxo-2-methylpropanoate <-> 2 H+ + NADH + Methylmalonate | cytosol | 1.2.1.3, 1.1.1.70 | Rectum_out_p_ctg_gfa_seq_fa_len_circular_1019303_1017888 | -
rxn02853_c0: Imidazole acetaldehyde:NAD+ oxidoreductase | H2O + NAD + Imidazole acetaldehyde <-> 2 H+ + NADH + 4-Imidazoleacetate | cytosol | 1.2.1.3, 1.1.1.70 | Rectum_out_p_ctg_gfa_seq_fa_len_circular_1019303_1017888 | -
rxn03106_c0: 3alpha,7alpha-Dihydroxy-5beta-cholestan-26-al:NAD+ oxidoreductase | H2O + NAD + 3alpha,7alpha-Dihydroxy-5beta-cholestan-26-al <-> 2 H+ + NADH + 3alpha,7alpha-Dihydroxy-5beta-cholestanate | cytosol | 1.2.1.3, 1.1.1.70 | Rectum_out_p_ctg_gfa_seq_fa_len_circular_1019303_1017888 | -
rxn03335_c0: 3,4-Dihydroxymandelaldehyde:NAD+ oxidoreductase | H2O + NAD + 3,4-Dihydroxymandelaldehyde <-> 2 H+ + NADH + Dihydroxymandelic acid | cytosol | 1.2.1.3, 1.1.1.70 | Rectum_out_p_ctg_gfa_seq_fa_len_circular_1019303_1017888 | -
rxn03343_c0: 3-Methoxy-4-hydroxyphenylglycolaldehyde:NAD+ oxidoreductase | H2O + NAD + 3-Methoxy-4-hydroxyphenylglycolaldehyde <-> 2 H+ + NADH + Vanillylmandelic acid | cytosol | 1.2.1.3, 1.1.1.70 | Rectum_out_p_ctg_gfa_seq_fa_len_circular_1019303_1017888 | -
rxn03354_c0: 5-Hydroxyindoleacetaldehyde:NAD+ oxidoreductase | H2O + NAD + 5-Hydroxyindoleacetaldehyde <-> 2 H+ + NADH + 5-Hydroxyindoleacetate | cytosol | 1.2.1.3, 1.1.1.70 | Rectum_out_p_ctg_gfa_seq_fa_len_circular_1019303_1017888 | -
rxn03423_c0: N4-Acetylaminobutanal:NAD+ oxidoreductase | H2O + NAD + N4-Acetylaminobutanal <-> 2 H+ + NADH + 4-Acetamidobutanoate | cytosol | 1.2.1.3, 1.1.1.70 | Rectum_out_p_ctg_gfa_seq_fa_len_circular_1019303_1017888 | -
rxn03598_c0: Chloroacetaldehyde:NAD+ oxidoreductase | H2O + NAD + 2-Chloroethanal <-> 2 H+ + NADH + Chloroacetic acid | cytosol | 1.2.1.3, 1.1.1.70 | Rectum_out_p_ctg_gfa_seq_fa_len_circular_1019303_1017888 | -
rxn04234_c0: Aldehyde:NAD+ oxidoreductase | H2O + NAD + Perillaldehyde <-> 2 H+ + NADH + Perillic acid | cytosol | 1.2.1.3, 1.1.1.70 | Rectum_out_p_ctg_gfa_seq_fa_len_circular_1019303_1017888 | -
rxn09975_c0: 1-octanal dehydrogenase (NAD+) | H2O + NAD + octanal <-> 2 H+ + NADH + octanoate | cytosol | 1.2.1.3, 1.1.1.70 | Rectum_out_p_ctg_gfa_seq_fa_len_circular_1019303_1017888 | -
rxn19124_c0: fatty aldehyde dehydrogenase | H2O + NAD + 1-Octanal <-> 2 H+ + NADH + octanoate | cytosol | 1.2.1.3, 1.1.1.70 | Rectum_out_p_ctg_gfa_seq_fa_len_circular_1019303_1017888 | -
rxn33160_c0: 3-Butyn-1-al:NAD+ oxidoreductase | H2O + NAD + 3-Butyn-1-al <-> 2 H+ + NADH + 3-Butynoate | cytosol | 1.2.1.3, 1.1.1.70 | Rectum_out_p_ctg_gfa_seq_fa_len_circular_1019303_1017888 | -

Genes: Rectum_out_p_ctg_gfa_seq_fa_len_circular_1019303_1017888, Rectum_out_p_ctg_gfa_seq_fa_len_circular_1019303_1017876